Cardiolipin Biosynthesis CL(18:1(9Z)/20:5(5Z,8Z,11Z,14Z,17Z)/22:6(4Z,7Z,10Z,13Z,16Z,19Z)/14:0) (SMP0293336, PW298961)

Organism: Mus musculus
Category: Metabolite Pathway / Metabolic
Propagated by homology from PW217590

Description
Cardiolipin (CL) is an important component of the inner mitochondrial membrane where it constitutes about 20% of the total lipid composition. It is essential for the optimal function of numerous enzymes that are involved in mitochondrial energy metabolism (Wikipedia). Cardiolipin biosynthesis occurs mainly in the mitochondria, but there also exists an alternative synthesis route for CDP-diacylglycerol that takes place in the endoplasmic reticulum. This second route may supplement this pathway. All membrane-localized enzymes are coloured dark green in the image. First, dihydroxyacetone phosphate (or glycerone phosphate) from glycolysis is used by the cytosolic enzyme glycerol-3-phosphate dehydrogenase [NAD(+)] to synthesize sn-glycerol 3-phosphate. Second, the mitochondrial outer membrane enzyme glycerol-3-phosphate acyltransferase esterifies an acyl-group to the sn-1 position of sn-glycerol 3-phosphate to form 1-acyl-sn-glycerol 3-phosphate (lysophosphatidic acid or LPA). Third, the enzyme 1-acyl-sn-glycerol-3-phosphate acyltransferase converts LPA into phosphatidic acid (PA or 1,2-diacyl-sn-glycerol 3-phosphate) by esterifying an acyl-group to the sn-2 position of the glycerol backbone. PA is then transferred to the inner mitochondrial membrane to continue cardiolipin synthesis. Fourth, magnesium-dependent phosphatidate cytidylyltransferase catalyzes the conversion of PA into CDP-diacylglycerol. Fifth, CDP-diacylglycerol--glycerol-3-phosphate 3-phosphatidyltransferase synthesizes phosphatidylglycerophosphate (PGP). Sixth, phosphatidylglycerophosphatase and protein-tyrosine phosphatase dephosphorylates PGP to form phosphatidylglycerol (PG). Last, cardiolipin synthase catalyzes the synthesis of cardiolipin by transferring a phosphatidyl group from a second CDP-diacylglycerol to PG. It requires a divalent metal cation cofactor.

Proteins
Glycerol-3-phosphate dehydrogenase [NAD(+)], cytoplasmic (Gpd1, P13707); Glycerol-3-phosphate dehydrogenase [NAD(+)], cytoplasmic (Gpd1, Q5DTS5); 1-Acyl-sn-glycerol-3-phosphate acyltransferase epsilon (Agpat5, Q9D1E8); 1-acyl-sn-glycerol-3-phosphate acyltransferase epsilon (Agpat5, Q8CGN6); Phosphatidate cytidylyltransferase 2 (Cds2, Q99L43); Phosphatidate cytidylyltransferase 2 (Cds2, Q6NSU1); CDP-diacylglycerol--glycerol-3-phosphate 3-phosphatidyltransferase, mitochondrial (Pgs1, Q8BHF7); CDP-diacylglycerol--glycerol-3-phosphate 3-phosphatidyltransferase, mitochondrial (Pgs1, Q8R4R7); Phosphatidylglycerophosphatase and protein-tyrosine phosphatase 1 (Ptpmt1, Q66GT5); Phosphatidylglycerophosphatase and protein-tyrosine phosphatase 1 (Ptpmt1, Q9D622); Glycerol-3-phosphate acyltransferase; Cardiolipin synthase

Genes in the diagram
Gpam, Crls1

Metabolites
CDP-DG(18:1(9Z)/20:5(5Z,8Z,11Z,14Z,17Z)); Coenzyme A; Cytidine monophosphate; Cytidine triphosphate; Dihydroxyacetone phosphate; Eicosapentaenoyl-CoA; Glycerol 3-phosphate; Hydrogen Ion; LysoPA(18:1(9Z)/0:0); NAD; NADH; Oleoyl-CoA; PA(18:1(9Z)/20:5(5Z,8Z,11Z,14Z,17Z)); PG(16:0/16:0); PGP(18:1(9Z)/20:5(5Z,8Z,11Z,14Z,17Z)); Phosphate; Pyrophosphate; Water

Reactions among these elements
1. Dihydroxyacetone phosphate + NADH => Glycerol 3-phosphate + NAD; enzyme: Glycerol-3-phosphate dehydrogenase [NAD(+)], cytoplasmic (Gpd1)
2. CDP-DG(18:1(9Z)/20:5(5Z,8Z,11Z,14Z,17Z)) + Glycerol 3-phosphate => PGP(18:1(9Z)/20:5(5Z,8Z,11Z,14Z,17Z)) + Cytidine monophosphate; enzyme: CDP-diacylglycerol--glycerol-3-phosphate 3-phosphatidyltransferase, mitochondrial
3. Oleoyl-CoA + Glycerol 3-phosphate => Coenzyme A + LysoPA(18:1(9Z)/0:0); enzyme: Glycerol-3-phosphate acyltransferase (Gpam), glycerol-3-phosphate acyltransferase
4. LysoPA(18:1(9Z)/0:0) + Eicosapentaenoyl-CoA => Coenzyme A + PA(18:1(9Z)/20:5(5Z,8Z,11Z,14Z,17Z)); enzyme: 1-Acyl-sn-glycerol-3-phosphate acyltransferase epsilon

References
PMID 3027100, PMID 3755721, PMID 3015943, PMID 1721057, PMID 16682971, PMID 16141072